Path2Models BMID000000141449: Lysine degradation
Organism: Thioalkalivibrio sp. (strain HL-EbGR7)
10 reactions and 7 genes.
The model assigns no subsystems; reactions are grouped by the KEGG pathway of their KEGG reaction, so a group may be only a fragment of its pathway. Arrows are two-way because the pipeline did not curate directions.

reaction | equation | compartment | EC | gene rule | PMID
Acetyl-CoA:acetyl-CoA C-acetyltransferase | CoA + acetoacetyl-CoA(4-) ⇌ 2 acetyl-CoA(4-) | intracellular | 2.3.1.16, 2.3.1.9 | Tgr7_1514 | -
D-Lysine:2-oxocarboxylate aminotransferase | a 2-oxocarboxylate + D-lysinium(1+) ⇌ a D-amino acid + 6-amino-2-oxohexanoic acid zwitterion | intracellular | 2.6.1.21 | Tgr7_2706 | -
2-Oxoadipate:lipoamde 2-oxidoreductase(decarboxylating and acceptor-succinylating) | 2 H(+) + 2-oxoadipate(2-) + Enzyme N6-(lipoyl)lysine ⇌ CO(2) + [Dihydrolipoyllysine-residue succinyltransferase] S-glutaryldihydrolipoyllysine | intracellular | 1.2.4.2 | Tgr7_0079 | -
Glutaryl-CoA:dihydrolipoamide S-succinyltransferase | dihydrolipoylprotein + glutaryl-CoA(5-) ⇌ CoA + [Dihydrolipoyllysine-residue succinyltransferase] S-glutaryldihydrolipoyllysine | intracellular | 2.3.1.61 | Tgr7_0078 | -
L-3-Aminobutyryl-CoA ammonia-lyase | NH4(+) + crotonoyl-CoA(4-) ⇌ L-3-aminobutanoyl-CoA(3-) | intracellular | 4.3.1.14 | - | -
(S)-3-Hydroxybutanoyl-CoA hydro-lyase | H2O + crotonoyl-CoA(4-) ⇌ (S)-3-hydroxybutanoyl-CoA(4-) | intracellular | 4.2.1.-, 4.2.1.116, 4.2.1.17, 4.2.1.55 | MetaCyc_GH5B_83_MONOMER | -
L-Lysine 2,3-aminomutase | L-lysinium(1+) ⇌ (3S)-3,6-diammoniohexanoate | intracellular | 5.4.3.2 | MetaCyc_GH5B_1249_MONOMER | -
(3S)-3,6-Diaminohexanoate 5,6-aminomutase | (3S)-3,6-diammoniohexanoate ⇌ (3S,5S)-3,5-diammoniohexanoate | intracellular | 5.4.3.3 | - | -
L-erythro-3,5-diaminohexanoate:NAD+ oxidoreductase (deaminating) | H(+) + NADH(2-) + NH4(+) + (5S)-5-amino-3-oxohexanoic acid zwitterion ⇌ (3S,5S)-3,5-diammoniohexanoate + H2O + NAD(+) | intracellular | 1.4.1.11, 1.4.1.- | - | -
N6-(L-1,3-Dicarboxypropyl)-L-lysine:NAD+ oxidoreductase | H2O + L-saccharopine + NAD(+) ⇌ H(+) + NADH(2-) + allysine zwitterion + L-glutamate | intracellular | 1.5.1.9 | MetaCyc_GH5B_1971_MONOMER | -

Genes: Tgr7_1514, Tgr7_2706, Tgr7_0079, Tgr7_0078, MetaCyc_GH5B_83_MONOMER, MetaCyc_GH5B_1971_MONOMER, MetaCyc_GH5B_1249_MONOMER